1261068.4 (emmamglass/bacterialvaginosis_interactions), a genome-scale metabolic model of Gardnerella vaginalis JCP8151B: subsystems with one or two reactions
The model file names no subsystems; reactions are grouped by the subsystem or pathway that their identifiers have in BiGG, VMH, KEGG or MetaCyc, so a group may be only a fragment of its pathway.
Identifiers like cthm:CFE_0172 are KEGG genes, often of other species, which seem to stand in for this genome's matching genes.

Methane metabolism
1. carbon-monoxide,water:ferredoxin oxidoreductase, EC 1.2.7.4
   CO2 + 3 H+ + Reducedferredoxin ⇌ CO + Oxidizedferredoxin + H2O  (cytosol)
   Genes: cthm:CFE_0172
2. Fructose-Bisphosphate Aldolase, Putative, EC 4.1.2.13
   Glycerone-phosphate + Glyceraldehyde3-phosphate ⇌ D-fructose-1,6-bisphosphate  (cytosol)
   Genes: gvg:HMPREF0421_20056

superpathway of seleno-compound metabolism
1. O3-Acetyl-L-serine acetate-lyase (adding hydrogen sulfide), EC 2.5.1.47
   Selenide + O-Acetyl-L-serine ⇌ Selenocysteine + Acetate  (cytosol)
   Genes: gvg:HMPREF0421_21031 or pfla:Pflav_073950

Limonene and pinene degradation
1. 4-isopropenyl-7-methyloxepan-2-one lactonohydrolase, EC 3.1.1.83
   (4S,7R)-4-Isopropenyl-7-methyl-2-oxo-oxepanone + H2O → (3S)-6-Hydroxy-3-isopropenyl-heptanoate + H+  (cytosol)
   Genes: lmoi:VV02_08280

Caprolactam degradation
1. epsilon-Caprolactone lactonohydrolase, EC 3.1.1.-, 3.1.1.17
   2-Oxepanone + H2O → 6-Hydroxyhexanoate + H+  (cytosol)
   Genes: lmoi:VV02_08280

molybdenum cofactor biosynthesis
1. ATP:molybdopterin adenylyltransferase, EC 2.7.7.75
   Molybdopterin + ATP ⇌ 5'-O-{[({[(5aR,8R,9aR)-2-amino-4-oxo-6-sulfanyl-7-sulfido-3,5,5a,8,9a,10-hexahydro-4H-pyrano[3,2-g]pteridin-8-yl]methoxy}phosphinato)oxy]phosphinato}adenosine + PPi  (cytosol)
   Genes: bbay:A4V04_07180
2. Adenylyl-Molybdopterin:Molybdate Molybdate Transferase (Amp-Forming), EC 2.10.1.1
   Molybdate + 5'-O-{[({[(5aR,8R,9aR)-2-amino-4-oxo-6-sulfanyl-7-sulfido-3,5,5a,8,9a,10-hexahydro-4H-pyrano[3,2-g]pteridin-8-yl]methoxy}phosphinato)oxy]phosphinato}adenosine + H+ ⇌ Mo-molybdopterin + H2O + AMP  (cytosol)
   Genes: aai:AARI_04680 or iva:Isova_2221

Aminoacyl-tRNA biosynthesis
1. Glu-Trna(Gln):L-Glutamine Amido-Ligase(Adp-Forming), EC 6.3.5.7
   L-Glutamine + Glu-tRNA(Gln) + H2O + ATP ⇌ L-Glutamate + Gln-tRNA(Gln) + ADP + Phosphate + H+  (cytosol)
   Genes: gva:HMPREF0424_0106 or gvg:HMPREF0421_20064 or gvg:HMPREF0421_20065
2. Asp-tRNA(Asn):L-glutamine amido-ligase (ADP-forming), EC 6.3.5.6
   Asn-tRNA(Asn) + ADP + Phosphate + L-Glutamate + 2 H+ ⇌ Asp-tRNA(Asn) + H2O + ATP + L-Glutamine  (cytosol)
   Genes: gva:HMPREF0424_0106 or gvg:HMPREF0421_20064 or gvg:HMPREF0421_20065

Glutathione metabolism
1. Cytosol Aminopeptidase, EC 3.4.11.1, 3.4.11.2, 3.4.11.23
   R-S-Cysteinylglycine + H2O ⇌ Glycine + R-S-Alanine  (cytosol)
   Genes: gvg:HMPREF0421_21190
2. L-cysteinylglycine dipeptidase, EC 3.4.11.1, 3.4.11.2, 3.4.11.23
   Cys-Gly + H2O ⇌ Glycine + L-Cysteine  (cytosol)
   Genes: gvg:HMPREF0421_21190

Histidine metabolism
1. 5-Amino-2-oxopentanoate:2-oxoglutarate aminotransferase, EC 2.6.1.9
   imidazole acetol-phosphate + L-Glutamate ⇌ L-histidinol-phosphate + 2-Oxoglutarate  (cytosol)
   Genes: gvh:HMPREF9231_0222

Nitrogen metabolism
1. ATP:carbamate phosphotransferase, EC 2.7.2.2
   Carbamate + ATP ⇌ ADP + Carbamoylphosphate  (cytosol)
   Genes: gvg:HMPREF0421_20758 or gvg:HMPREF0421_20757 or haxi:HAALTHF_04080n
2. reduced ferredoxin:dinitrogen oxidoreductase (ATP-hydrolysing), EC 1.18.6.1
   N2 + 16 H2O + 16 ATP + 8 Reducedferredoxin ⇌ H2 + 16 ADP + 16 Phosphate + 2 NH3 + 6 H+ + 8 Oxidizedferredoxin  (cytosol)
   Genes: mmob:F6R98_04795

Ascorbate and aldarate metabolism
1. rxn07486, EC 2.7.1.69
   L-Ascorbate + Protein N-pros-phosphohistidine ⇌ L-Ascorbate 6-phosphate + Protein histidine  (cytosol)
   Genes: gvh:HMPREF9231_0676

D-Alanine metabolism
1. ALAR, EC 5.1.1.1
   L-Alanine ⇌ D-Alanine  (cytosol)
   Genes: gvg:HMPREF0421_20911 or rrs:RoseRS_2559
2. ALAALAr, EC 6.3.2.4
   ATP + 2 D-Alanine → ADP + Phosphate + H+ + Ala-Ala  (cytosol)
   Genes: gvg:HMPREF0421_20313

Pentose and glucuronate interconversions
1. GALU, EC 2.7.7.9
   UTP + Glucose-1-phosphate ⇌ UDP-glucose + PPi  (cytosol)
   Genes: gvh:HMPREF9231_0746
2. 2-Dehydro-3-Deoxy-D-Pentonate Glycolaldehyde-Lyase (Pyruvate-Forming), EC 4.1.2.28
   2-Dehydro-3-deoxy-D-xylonate ⇌ Pyruvate + Glycolaldehyde  (cytosol)
   Genes: gvh:HMPREF9231_0874 or est:DN752_12410

Tryptophan metabolism
1. Acetyl-CoA:aralkylamine N-acetyltransferase, EC 2.3.1.87
   Serotonin + Acetyl-CoA → N-Acetylserotonin + CoA + H+  (cytosol)
   Genes: sff:FOB90_08355
2. Indole Acetamide Hydrolase, EC 3.5.1.4
   Indole-3-acetamide + H2O → Indoleacetate + NH3  (cytosol)
   Genes: lagg:B0E33_10030 or vei:Veis_0353

S-methyl-5'-thioadenosine degradation III
1. S-Methyl-5'-Thioadenosine Amidohydrolase, EC 3.5.4.31
   5-Methylthioadenosine + H2O + H+ ⇌ 5'-Deoxy-5'-methylthioinosine + NH3  (cytosol)
   Genes: hall:LC1Hm_3266

Biosynthesis of ansamycins
1. 1-deoxy-1-imino-D-erythrose 4-phosphate synthase, EC 2.2.1.1
   Aminofructose 6-phosphate + ribose-5-phosphate ⇌ Iminoerythrose 4-phosphate + Sedoheptulose7-phosphate  (cytosol)
   Genes: apv:Apar_0129 or gva:HMPREF0424_0902

Chlorocyclohexane and chlorobenzene degradation
1. Chloroacetic acid halidohydrolase, EC 3.8.1.2, 3.8.1.3
   Chloroacetic acid + H2O ⇌ Cl- + H+ + Glycolate  (cytosol)
   Genes: gvg:HMPREF0421_20683

Styrene degradation
1. Acrylamidase, EC 3.5.1.4
   Acrylamide + H2O → Acrylate + NH3  (cytosol)
   Genes: lagg:B0E33_10030 or vei:Veis_0353

Fatty acid biosynthesis
1. Acyl-Coenzyme A Ligase, EC 6.2.1.3
   Palmitate + ATP + CoA → Palmitoyl-CoA + PPi + AMP + H+  (cytosol)
   Genes: gvg:HMPREF0421_20805 or gvh:HMPREF9231_0620 or gvh:HMPREF9231_0834
2. ACCOACr, EC 6.4.1.2
   ATP + Acetyl-CoA + H2CO3 → Malonyl-CoA + ADP + Phosphate + H+  (cytosol)
   Genes: gvg:HMPREF0421_21230

Citrate cycle (TCA cycle)
1. Fumarate Hydratase, EC 4.2.1.2
   L-Malate ⇌ Fumarate + H2O  (cytosol)
   Genes: ccv:CCV52592_0433
2. Complex_II, EC 1.3.5.1
   Q + Succinate ⇌ QH2 + Fumarate  (cytosol)
   Genes: gvg:HMPREF0421_20564 or gvh:HMPREF9231_0611

Biotin metabolism
1. Biotin:CoA ligase (AMP-forming), EC 6.2.1.11, 6.3.4.10, 6.3.4.11
   BIOT + ATP → Biotinyl-5-AMP + PPi  (cytosol)
   Genes: dga:DEGR_01000 or gvh:HMPREF9231_1192
2. Biotinyl-5'-AMP:apo-[carboxylase] ligase (AMP-forming), EC 6.3.4.10, 6.3.4.11, 6.3.4.15
   Apo-[carboxylase] + Biotinyl-5-AMP ⇌ Holo-[carboxylase] + AMP + 2 H+  (cytosol)
   Genes: dga:DEGR_01000 or gvh:HMPREF9231_1192

Synthesis and degradation of ketone bodies
1. Hydroxymethylglutaryl Coa Synthase, Mitochondrial, EC 2.3.3.10, 4.1.3.5
   Acetoacetyl-CoA + H2O + Acetyl-CoA → HMG-CoA + CoA + H+  (cytosol)
   Genes: gvg:HMPREF0421_21109

Steroid hormone biosynthesis
1. Estrone 3-sulfate sulfohydrolase, EC 3.1.6.1, 3.1.6.2
   Estrone 3-sulfate + H2O → Estrone + Sulfate + H+  (cytosol)
   Genes: vir:X953_15095

Naphthalene degradation
1. Alcohol:Nad+ Oxidoreductase, EC 1.1.1.1
   (2-Naphthyl)methanol + NAD ⇌ 2-Naphthaldehyde + NADH + H+  (cytosol)
   Genes: gvh:HMPREF9231_0240 or gvg:HMPREF0421_20841
2. 1-Hydroxymethylnaphthalene:Nad+ Oxidoreductase, EC 1.1.1.1
   1-Naphthalenemethanol + NAD ⇌ 1-Naphthaldehyde + NADH + H+  (cytosol)
   Genes: gvh:HMPREF9231_0240 or gvg:HMPREF0421_20841

Fatty Acid Degradation
1. primary_alcohol:NAD+ oxidoreductase, EC 1.1.1.1, 1.1.1.71
   1-Alcohol + NAD ⇌ RCHO + NADH + H+  (cytosol)
   Genes: gvh:HMPREF9231_0240 or gvg:HMPREF0421_20841

Butirosin and neomycin biosynthesis
1. FMN reductase, EC 1.5.1.-, 1.5.1.29, 1.5.1.38
   NADPH + FMN + H+ ⇌ FMNH2 + NADP  (cytosol)
   Genes: gvh:HMPREF9231_0112

N-Glycan biosynthesis
1. GDPmannose:dolichyl-phosphate O-beta-D-mannosyltransferase, EC 2.4.1.83
   Dolichyl phosphate + H+ + GDP-mannose ⇌ Dolichyl phosphate D-mannose + GDP  (cytosol)
   Genes: clg:Calag_0379

Inositol phosphate metabolism
1. 1D-myo-Inositol 1-phosphate phosphohydrolase, EC 3.1.3.25
   Inositol 1-phosphate + H2O → L-Inositol + Phosphate  (cytosol)
   Genes: gvg:HMPREF0421_20796
2. 1D-myo-Inositol 4-phosphate phosphohydrolase, EC 3.1.3.25
   Inositol 4-phosphate + H2O → Phosphate + L-Inositol  (cytosol)
   Genes: gvg:HMPREF0421_20796

cyanate degradation
1. Carbonic acid hydro-lyase, EC 4.2.1.1
   H+ + H2CO3 ⇌ H2O + CO2  (cytosol)
   Genes: gvh:HMPREF9231_0030

Glycosphingolipid biosynthesis - ganglio series
1. N-Acetyl-D-galactosaminyl-(N-acetylneuraminyl)-D-galactosyl-D- glucosylceramide N-acetylhexosaminohydrolase, EC 3.2.1.52
   GM2 + H2O ⇌ N-Acetyl-beta-D-galactosamine + GM3  (cytosol)
   Genes: gdj:Gdia_1396 or acel:acsn021_26320

enterobacterial common antigen biosynthesis
1. Udp-N-Acetyl-D-Glucosamine:Undecaprenyl-Phosphate N-Acetyl-D-Glucosamine Phosphotransferase, EC 2.7.8.33
   UDP-N-acetylglucosamine + Undecaprenylphosphate ⇌ Undecaprenyl diphospho N-acetyl-glucosamine + UMP  (cytosol)
   Genes: gvg:HMPREF0421_20944

Cyanoamino acid metabolism
1. (R)-Prunasin beta-D-glucohydrolase, EC 3.2.1.118
   H2O + (R)-Prunasin ⇌ Mandelonitrile + ALPHA-D-GLUCOSE  (cytosol)
   Genes: now:GBF35_11770
2. amygdalin beta-glucosidase, EC 3.2.1.117
   (R)-Prunasin + ALPHA-D-GLUCOSE ⇌ (R)-Amygdalin + H2O  (cytosol)
   Genes: now:GBF35_11770

Phenylpropanoid biosynthesis
1. Beta-D-Glucosyl-2-Coumarinate Glucohydrolase, EC 3.2.1.21
   beta-D-Glucosyl-2-coumarinate + H2O ⇌ 2-Coumarinate + beta-D-Glucose  (cytosol)
   Genes: now:GBF35_11770

Retinol metabolism
1. Retinol Dehydrogenase, EC 1.1.1.1, 1.1.1.105
   Retinol + NAD ⇌ Retinal + NADH + H+  (cytosol)
   Genes: gvg:HMPREF0421_20841

lactose degradation II
1. 3-Ketolactose Hydrolase, EC 3.2.1.23
   3-Ketolactose + H2O ⇌ 3-Keto-beta-D-galactose + beta-D-Glucose  (cytosol)
   Genes: lrs:PX52LOC_03356

Sulfur metabolism
1. alkanesulfonate, reduced-FMN:oxygen oxidoreductase, EC 1.14.14.5
   Alkanesulfonate + O2 + FMNH2 ⇌ H2O + FMN + Sulfite + RCHO  (cytosol)
   Genes: pam:PANA_1376

poly(ribitol phosphate) wall teichoic acid biosynthesis I (B. subtilis)
1. Udp-N-Acetyl-D-Mannosamine:N-Acetyl-Beta-D-Glucosaminyldiphosphoundecaprenol Beta-1,4-N-Acetylmannosaminyltransferase, EC 2.4.1.187
   UDP-N-acetyl-D-mannosamine + Undecaprenyl diphospho N-acetyl-glucosamine ⇌ N-Acetyl-beta-D-mannosaminyl-1,4-N-acetyl-D- glucosaminyldiphosphoundecaprenol + UDP  (cytosol)

assimilatory sulfate reduction II
1. SULFITE-REDUCTASE-FERREDOXIN-RXN, EC 1.8.7.1
   6 Oxidized-ferredoxins + 3 H2O + H2S ⇌ 6 Reduced-ferredoxins + 6 H+ + Sulfite  (cytosol)

pyoverdine I biosynthesis
1. RXN-11126
   2 N5-formyl-N5-hydroxy-L-ornithine + L-2,4-Diaminobutyrate + L-Glutamate + L-Lysine + L-Arginine + 2 L-Serine + L-Tyrosine + 2 L-Threonine ⇌ ferribactin + 12 H2O  (cytosol)
2. rxn42091_c
   11 ATP + L-Glutamate + L-Lysine + L-Arginine + 2 L-Serine + L-Tyrosine + 2 L-Threonine + L-2,4-Diaminobutyrate + 2 N5-formyl-N5-hydroxy-L-ornithine ⇌ H2O + 11 PPi + 11 AMP + 22 H+ + ferribactin  (cytosol)

fructoselysine and psicoselysine degradation
1. rxn11510, EC 2.7.1.-, 2.7.1.218
   fructoselysine + ATP ⇌ Fructoselysine 6-phosphate + ADP + H+  (cytosol)

cellulose degradation I (cellulosome)
1. rxn46555_c
   3 H2O + Cellotetraose ⇌ 4 D-Glucose  (cytosol)

Carotenoid biosynthesis
1. 4,4'-Diapophytoene:Fad Oxidoreductase, EC 1.3.8.2
   Dehydrosqualene → 4,4'-Diaponeurosporene + 6 H+  (cytosol)
2. 4,4'-Diapophytoene:Fad Oxidoreductase, EC 1.3.8.o
   3 FADH2 + 4,4'-Diaponeurosporene → 3 FAD + Dehydrosqualene  (cytosol)

L-methionine biosynthesis IV (archaea)
1. rxn41427_c, EC 2.8.1.m
   3 H+ + H2S + L-Aspartate4-semialdehyde + 2 Reduced-ferredoxins ⇌ H2O + Homocysteine + 2 Oxidized-ferredoxins  (cytosol)

indole-3-acetate degradation
1. Anthranilate Hydroxylase, EC 1.14.12.1
   NADH-P-OR-NOP + O2 + 3 H+ + Anthranilate ⇌ Catechol + NAD(P)+ + CO2 + NH3  (cytosol)

superpathway of ergosterol biosynthesis I
1. squalene synthase, EC 2.5.1.21
   2 Farnesyldiphosphate + NADH-P-OR-NOP ⇌ Supraene + 2 PPi + H+ + NAD(P)+  (cytosol)

hypotaurine degradation
1. rxn42436_c, EC 2.6.1.77
   Pyruvate + Hypotaurine ⇌ 2-sulfinoacetaldehyde + L-Alanine  (cytosol)
2. rxn44232_c
   2-sulfinoacetaldehyde + H2O ⇌ Acetaldehyde + Sulfite  (cytosol)

superpathway of phospholipid biosynthesis I (bacteria)
1. Rxnqt-4383.M, EC 2.3.1.15
   Glycerol-3-phosphate + strcoa ⇌ 1-octadecanoyl-sn-glycerol 3-phosphate + CoA  (cytosol)

beta-Alanine metabolism
1. L-Alanine:3-Oxopropanoate Aminotransferase, EC 2.6.1.18
   L-Alanine + 3-Oxopropanoate ⇌ Pyruvate + beta-Alanine  (cytosol)

archaetidylserine and archaetidylethanolamine biosynthesis
1. rxn46348_c, EC 1.3.1.101
   (2S)-2,3-bis{[(3R,7R,11R)-3,7,11,15-tetramethylhexadecyl]oxy}propyl phosphate + 8 NAD(P)+ ⇌ 2,3-Bis-O-(geranylgeranyl)glycerol 1-phosphate + 8 H+ + 8 NADH-P-OR-NOP  (cytosol)

iron reduction and absorption
1. RXN-9458.ce
   2 Fe2+ [extracellular] ⇌ 2 Fe2+ [cytosol]

hydrogen production I
1. bifurcating [FeFe] hydrogenase, EC 1.12.1.4
   NAD + 2 H2 + 2 Oxidized-ferredoxins ⇌ NADH + 3 H+ + 2 Reduced-ferredoxins  (cytosol)